One subsystem of blankName (QuantitativeBiology/ai-hackathon-humangem), a genome-scale metabolic model of Homo sapiens: 38 reactions and 11 genes.

reaction | equation | compartment | EC | gene rule | PMID
MAR03170 | FAD + heneicosanoyl-CoA → (2E)-heneicosenoyl-CoA + FADH2 | mitochondria | 1.3.8.7, 1.3.8.8, 1.3.8.9, 1.3.99.- | ACADVL or ACADL or ACADM or ACAD9 | -
MAR03171 | (2E)-heneicosenoyl-CoA + H2O → 3-hydroxyheneicosanoyl-CoA | mitochondria | 4.2.1.17 | HADHA | -
MAR03172 | 3-hydroxyheneicosanoyl-CoA + NAD+ → 3-oxoheneicosanoyl-CoA + H+ + NADH | mitochondria | 1.1.1.35, 1.1.1.211 | HSD17B10 and HADHA and HADH | -
MAR03173 | 3-oxoheneicosanoyl-CoA + CoA → acetyl-CoA + nonadecanoyl-CoA | mitochondria | 2.3.1.16, 1.1.1.211 | HADHA and HADHB and ACAA2 | -
MAR03174 | FAD + nonadecanoyl-CoA → (2E)-nonadecenoyl-CoA + FADH2 | mitochondria | 1.3.8.7, 1.3.8.8, 1.3.8.9, 1.3.99.- | ACADVL or ACADL or ACADM or ACAD9 | -
MAR03175 | (2E)-nonadecenoyl-CoA + H2O → 3-hydroxynonadecanoyl-CoA | mitochondria | 4.2.1.17 | HADHA | -
MAR03176 | 3-hydroxynonadecanoyl-CoA + NAD+ → 3-oxononadecanoyl-CoA + H+ + NADH | mitochondria | 1.1.1.35, 1.1.1.211 | HSD17B10 and HADHA and HADH | -
MAR03177 | 3-oxononadecanoyl-CoA + CoA → acetyl-CoA + heptadecanoyl-CoA | mitochondria | 2.3.1.16, 1.1.1.211 | HADHA and HADHB and ACAA2 | -
MAR03178 | FAD + heptadecanoyl-CoA → (2E)-heptadecenoyl-CoA + FADH2 | mitochondria | 1.3.8.7, 1.3.8.8, 1.3.8.9, 1.3.99.- | ACADVL or ACADL or ACADM or ACAD9 | -
MAR03179 | (2E)-heptadecenoyl-CoA + H2O → 3-hydroxyheptadecanoyl-CoA | mitochondria | 4.2.1.17 | HADHA | -
MAR03180 | 3-hydroxyheptadecanoyl-CoA + NAD+ → 3-oxoheptadecanoyl-CoA + H+ + NADH | mitochondria | 1.1.1.35, 1.1.1.211 | HSD17B10 and HADHA and HADH | -
MAR03181 | 3-oxoheptadecanoyl-CoA + CoA → acetyl-CoA + pentadecanoyl-CoA | mitochondria | 2.3.1.16, 1.1.1.211 | HADHA and HADHB and ACAA2 | -
MAR03182 | FAD + pentadecanoyl-CoA → (2E)-pentadecenoyl-CoA + FADH2 | mitochondria | 1.3.8.7, 1.3.8.8, 1.3.8.9, 1.3.99.- | ACADVL or ACADL or ACADM or ACAD9 | -
MAR03183 | (2E)-pentadecenoyl-CoA + H2O → 3-hydroxypentadecanoyl-CoA | mitochondria | 4.2.1.17 | HADHA | -
MAR03184 | 3-hydroxypentadecanoyl-CoA + NAD+ → 3-oxopentadecanoyl-CoA + H+ + NADH | mitochondria | 1.1.1.35, 1.1.1.211 | HSD17B10 and HADHA and HADH | -
MAR03185 | 3-oxopentadecanoyl-CoA + CoA → acetyl-CoA + tridecanoyl-CoA | mitochondria | 2.3.1.16, 1.1.1.211 | HADHA and HADHB and ACAA2 | -
MAR03186 | FAD + tridecanoyl-CoA → (2E)-tridecenoyl-CoA + FADH2 | mitochondria | 1.3.8.7, 1.3.8.8, 1.3.8.9, 1.3.99.- | ACADVL or ACADL or ACADM or ACAD9 | -
MAR03187 | (2E)-tridecenoyl-CoA + H2O → 3-hydroxytridecanoyl-CoA | mitochondria | 4.2.1.17 | HADHA | -
MAR03188 | 3-hydroxytridecanoyl-CoA + NAD+ → 3-oxotridecanoyl-CoA + H+ + NADH | mitochondria | 1.1.1.35, 1.1.1.211 | HSD17B10 and HADHA and HADH | -
MAR03189 | 3-oxotridecanoyl-CoA + CoA → acetyl-CoA + undecanoyl-CoA | mitochondria | 2.3.1.16, 1.1.1.211 | HADHA and HADHB and ACAA2 | -
MAR03190 | FAD + undecanoyl-CoA → (2E)-undecenoyl-CoA + FADH2 | mitochondria | 1.3.8.7, 1.3.99.- | ACADM or ACAD9 | -
MAR03191 | (2E)-undecenoyl-CoA + H2O → 3-hydroxyundecanoyl-CoA | mitochondria | 4.2.1.17 | HADHA or ECHS1 | -
MAR03192 | 3-hydroxyundecanoyl-CoA + NAD+ → 3-oxoundecanoyl-CoA + H+ + NADH | mitochondria | 1.1.1.35, 1.1.1.211 | HSD17B10 and HADHA and HADH | -
MAR03193 | 3-oxoundecanoyl-CoA + CoA → acetyl-CoA + nonanoyl-CoA | mitochondria | 2.3.1.16, 1.1.1.211 | HADHA and HADHB and ACAA2 | -
MAR03194 | FAD + nonanoyl-CoA → (2E)-nonenoyl-CoA + FADH2 | mitochondria | 1.3.8.7, 1.3.99.- | ACADM or ACAD9 | -
MAR03195 | (2E)-nonenoyl-CoA + H2O → 3-hydroxynonanoyl-CoA | mitochondria | 4.2.1.17 | HADHA or ECHS1 | -
MAR03196 | 3-hydroxynonanoyl-CoA + NAD+ → 3-oxononanoyl-CoA + H+ + NADH | mitochondria | 1.1.1.35, 1.1.1.211 | HSD17B10 and HADHA and HADH | -
MAR03197 | 3-oxononanoyl-CoA + CoA → acetyl-CoA + heptanoyl-CoA | mitochondria | 2.3.1.16, 1.1.1.211 | HADHA and HADHB and ACAA2 | -
MAR03198 | FAD + heptanoyl-CoA → (2E)-heptenoyl-CoA + FADH2 | mitochondria | 1.3.8.7, 1.3.99.- | ACADM or ACAD9 | -
MAR03199 | (2E)-heptenoyl-CoA + H2O → 3-hydroxyheptanoyl-CoA | mitochondria | 4.2.1.17 | HADHA or ECHS1 | -
MAR03200 | 3-hydroxyheptanoyl-CoA + NAD+ → 3-oxoheptanoyl-CoA + H+ + NADH | mitochondria | 1.1.1.35, 1.1.1.211 | HSD17B10 and HADHA and HADH | -
MAR03201 | 3-oxoheptanoyl-CoA + CoA → acetyl-CoA + pentanoyl-CoA | mitochondria | 2.3.1.16, 1.1.1.211 | HADHA and HADHB and ACAA2 | -
MAR03202 | FAD + pentanoyl-CoA → (2E)-pentenoyl-CoA + FADH2 | mitochondria | 1.3.8.5 | ACADSB | -
MAR03203 | (2E)-pentenoyl-CoA + H2O → 3-hydroxypentanoyl-CoA | mitochondria | 4.2.1.17 | ECHS1 | -
MAR03204 | 3-hydroxypentanoyl-CoA + NAD+ → 3-oxopentanoyl-CoA + H+ + NADH | mitochondria | 1.1.1.35, 1.1.1.211 | HSD17B10 and HADHA and HADH | -
acetyl-CoA:propanoyl-CoA 2-C-acetyltransferase | 3-oxopentanoyl-CoA + CoA → acetyl-CoA + propanoyl-CoA | mitochondria | 2.3.1.16, 1.1.1.211 | HADHA and HADHB and ACAA2 | -
MAR03396 | (10Z)-heptadecenoyl-CoA + 7 CoA + 6 FAD + 7 H2O + 7 NAD+ → 7 acetyl-CoA + 6 FADH2 + 7 H+ + 7 NADH + propanoyl-CoA | mitochondria | - | - | -
MAR03397 | 9-heptadecenoyl-CoA + 7 CoA + 6 FAD + 7 H2O + 7 NAD+ → 7 acetyl-CoA + 6 FADH2 + 7 H+ + 7 NADH + propanoyl-CoA | mitochondria | - | - | -

Subsystem: Beta oxidation of odd-chain fatty acids (mitochondrial)